KBase model GCF_000015885.1: Citrate cycle (TCA cycle)
Organism: Actinobacillus pleuropneumoniae serovar 5b str. L20
6 reactions and 6 genes.
The model file names no subsystems; reactions are grouped by the subsystem or pathway that their identifiers have in BiGG, VMH, KEGG or MetaCyc, so a group may be only a fragment of its pathway.

reaction | equation | compartment | EC | gene rule | PMID
(S)-malate:NAD+ oxidoreductase | NAD + L-Malate <=> NADH + Oxaloacetate + H+ | cytosol | 1.1.1.299, 1.1.1.37 | APL_RS06800 | -
Succinate:CoA ligase (ADP-forming) | ATP + CoA + Succinate <=> ADP + Phosphate + Succinyl-CoA | cytosol | 6.2.1.5 | APL_RS02320 and APL_RS02325 | -
succinyl-CoA:enzyme N6-(dihydrolipoyl)lysine S-succinyltransferase | Succinyl-CoA + Dihydrolipoamide <=> CoA + S-Succinyldihydrolipoamide | cytosol | 2.3.1.61 | APL_RS02335 | -
3-Carboxy-1-hydroxypropyl-ThPP:lipoamde | Lipoamide + 3-Carboxy-1-hydroxypropyl-ThPP <=> TPP + S-Succinyldihydrolipoamide | cytosol | 1.2.4.2 | APL_RS02340 | -
2-Oxoglutarate:Thiamin diphosphate 2-oxidoreductase(decarboxylating | 2-Oxoglutarate + TPP + H+ => CO2 + 3-Carboxy-1-hydroxypropyl-ThPP | cytosol | 1.2.4.2 | APL_RS02340 | -
(S)-malate hydro-lyase (fumarate-forming) | L-Malate <=> H2O + Fumarate | cytosol | 4.2.1.2 | APL_RS09345 | -

Genes: APL_RS02340, APL_RS02335, APL_RS06800, APL_RS02320, APL_RS02325, APL_RS09345